One subsystem of B_fragilis_NCTC9343 (cumbof/muODE), a genome-scale metabolic model of an organism or community that the file does not name: 15 reactions and 5 genes.

- ATP + NAD => H+ + ADP + NADP in the cytosol. ATP:NAD+ 2'-phosphotransferase (EC 2.7.1.23), encoded by NC_003228_3_3678.
- NAD + NADPH <=> NADH + NADP in the cytosol. NADPH:NAD+ oxidoreductase (B-specific) (EC 7.1.1.1), no gene assigned.
- H2O + NADP => Phosphate + NAD in the cytosol. NADP+ 2'-phosphohydrolase (EC 3.1.3.2, 3.1.3.1), encoded by NC_003228_3_3208 or NC_003228_3_3957 or NC_003228_3_4255.
- H2O + FMN => Phosphate + Riboflavin in the cytosol. Riboflavin-5-phosphate phosphohydrolase (acid optimum) (EC 3.1.3.2, 3.1.3.1), encoded by NC_003228_3_3208 or NC_003228_3_3957 or NC_003228_3_4255.
- H2O + Glycerone-phosphate => Phosphate + Glycerone in the cytosol. Glycerone phosphate phosphohydrolase (alkaline optimum) (EC 3.1.3.2, 3.1.3.1), encoded by NC_003228_3_3208 or NC_003228_3_3957 or NC_003228_3_4255 or NC_003228_3_939.
- H2O + Thiamine phosphate => Phosphate + Thiamin in the cytosol. thiamin monophosphate phosphohydrolase (EC 3.1.3.2, 3.1.3.1), encoded by NC_003228_3_3208 or NC_003228_3_3957 or NC_003228_3_4255 or NC_003228_3_939.
- H2O + 4-Nitrophenyl phosphate => Phosphate + PNP in the cytosol. 4-Nitrophenyl phosphate phosphohydrolase (EC 3.1.3.2, 3.1.3.1), encoded by NC_003228_3_3208 or NC_003228_3_3957 or NC_003228_3_4255 or NC_003228_3_939.
- 3 H2O + 7,8-Dihydroneopterin 3'-triphosphate => 2 H+ + 3 Phosphate + Dihydroneopterin in the cytosol. 2-Amino-4-hydroxy-6-(erythro-1,2,3-trihydroxypropyl) dihydropteridine triphosphate phosphohydrolase (alkaline optimum) (EC 3.1.3.2, 3.1.3.1), encoded by NC_003228_3_3208 or NC_003228_3_3957 or NC_003228_3_4255 or NC_003228_3_939.
- NADH [cytosol] + NADP [cytosol] + 2 H+ [extracellular space] => 2 H+ [cytosol] + NAD [cytosol] + NADPH [cytosol]. NAD(P) transhydrogenase (periplasm) (EC 7.1.1.1), no gene assigned.
- NAD + GTP => H+ + NADP + GDP in the cytosol. NAD kinase (GTP) (EC 2.7.1.23), encoded by NC_003228_3_3678.
- NAD + dATP => H+ + NADP + dADP in the cytosol. NAD kinase (dATP) (EC 2.7.1.23), encoded by NC_003228_3_3678.
- NAD + dGTP => H+ + NADP + dGDP in the cytosol. NAD kinase (dGTP) (EC 2.7.1.23), encoded by NC_003228_3_3678.
- NAD + dCTP => H+ + NADP + dCDP in the cytosol. NAD kinase (dCTP) (EC 2.7.1.23), encoded by NC_003228_3_3678.
- NAD + TTP => H+ + NADP + dTDP in the cytosol. NAD kinase (dTTP) (EC 2.7.1.23), encoded by NC_003228_3_3678.
- H2O + ethylphosphate => Phosphate + Ethanol in the cytosol. alkaline phosphatase (EC 3.1.3.2, 3.1.3.1), encoded by NC_003228_3_3208 or NC_003228_3_3957 or NC_003228_3_4255 or NC_003228_3_939.

Genes: NC_003228_3_3678, NC_003228_3_3208, NC_003228_3_3957, NC_003228_3_4255, NC_003228_3_939

Subsystem: NAD phosphorylation and dephosphorylation